One subsystem of AGORA2 Escherichia coli TW10598, a genome-scale metabolic model of Escherichia coli TW10598, version 2.01: 1143 reactions (part 3 of 6).

reaction | equation | compartment | EC | gene rule | PMID
Copper transport via ABC system, periplasmatic | ATP [cytosol] + Cu2+ [periplasm] + Water [cytosol] → ADP [cytosol] + Cu2+ [cytosol] + proton [cytosol] + hydrogenphosphate [cytosol] | several | - | - | -
Copper export via ATPase, periplasmatic | ATP [cytosol] + Cu2+ [cytosol] + Water [cytosol] → ADP [cytosol] + Cu2+ [periplasm] + proton [cytosol] + hydrogenphosphate [cytosol] | several | - | - | -
cerivastatin-M1-glucuronide diffusion extracellular to periplasm | cerivastatin-M1-glucuronide [extracellular space] ⇌ cerivastatin-M1-glucuronide [periplasm] | several | - | - | -
Glucuronate transport in via proton symport cerivastatin-M1-glucuronide, periplasmatic | cerivastatin-M1-glucuronide [periplasm] + proton [periplasm] → cerivastatin-M1-glucuronide [cytosol] + proton [cytosol] | several | - | - | -
cerivastatin-M23-glucuronide diffusion extracellular to periplasm | cerivastatin-M23-glucuronide [extracellular space] ⇌ cerivastatin-M23-glucuronide [periplasm] | several | - | - | -
Glucuronate transport in via proton symport cerivastatin-M23-glucuronide, periplasmatic | cerivastatin-M23-glucuronide [periplasm] + proton [periplasm] → cerivastatin-M23-glucuronide [cytosol] + proton [cytosol] | several | - | - | -
Cyanate diffusion extracellular to periplasm | Cyanate [extracellular space] ⇌ Cyanate [periplasm] | several | - | - | -
Cyanate transport via proton symport, periplasmatic | Cyanate [periplasm] + proton [periplasm] → Cyanate [cytosol] + proton [cytosol] | several | - | - | -
Cytidine diffusion extracellular to periplasm | Cytidine [extracellular space] ⇌ Cytidine [periplasm] | several | - | - | -
cytidine transport in via proton symport, periplasmatic | Cytidine [periplasm] + proton [periplasm] → Cytidine [cytosol] + proton [cytosol] | several | - | - | -
Cytidine Transport in via Sodium Symport, periplasmatic | Cytidine [periplasm] + Sodium [periplasm] → Cytidine [cytosol] + Sodium [cytosol] | several | - | - | -
Clonazepam diffusion extracellular to periplasm | Clonazepam [extracellular space] ⇌ Clonazepam [periplasm] | several | - | - | -
Deaminated Amiodarone Glucuronide (M14) diffusion extracellular to periplasm | Deaminated Amiodarone Glucuronide (M14) [extracellular space] ⇌ Deaminated Amiodarone Glucuronide (M14) [periplasm] | several | - | - | -
Glucuronate transport in via proton symport Deaminated Amiodarone Glucuronide (M14), periplasmatic | Deaminated Amiodarone Glucuronide (M14) [periplasm] + proton [periplasm] → Deaminated Amiodarone Glucuronide (M14) [cytosol] + proton [cytosol] | several | - | - | -
beta-glucuronidase reaction product export Deaminated Amiodarone (M5), periplasmatic | Deaminated Amiodarone (M5) [cytosol] → Deaminated Amiodarone (M5) [periplasm] | several | - | - | -
Deaminated Amiodarone (M5) diffusion extracellular to periplasm | Deaminated Amiodarone (M5) [extracellular space] ⇌ Deaminated Amiodarone (M5) [periplasm] | several | - | - | -
2-deoxyadenosine diffusion extracellular to periplasm | 2-deoxyadenosine [extracellular space] ⇌ 2-deoxyadenosine [periplasm] | several | - | - | -
deoxyadenosine transport in via proton symport reversible, periplasmatic | 2-deoxyadenosine [periplasm] + proton [periplasm] ⇌ 2-deoxyadenosine [cytosol] + proton [cytosol] | several | - | - | -
Diclofenac Acyl Glucuronide diffusion extracellular to periplasm | Diclofenac Acyl Glucuronide [extracellular space] ⇌ Diclofenac Acyl Glucuronide [periplasm] | several | - | - | -
Glucuronate transport in via proton symport Diclofenac Acyl Glucuronide, periplasmatic | Diclofenac Acyl Glucuronide [periplasm] + proton [periplasm] → Diclofenac Acyl Glucuronide [cytosol] + proton [cytosol] | several | - | - | -
beta-glucuronidase reaction product export Diclofenac, periplasmatic | Diclofenac [cytosol] → Diclofenac [periplasm] | several | - | - | -
Diclofenac diffusion extracellular to periplasm | Diclofenac [extracellular space] ⇌ Diclofenac [periplasm] | several | - | - | -
Deoxycytidine diffusion extracellular to periplasm | Deoxycytidine [extracellular space] ⇌ Deoxycytidine [periplasm] | several | - | - | -
deoxycytidine transport in via proton symport reversible, periplasmatic | Deoxycytidine [periplasm] + proton [periplasm] ⇌ Deoxycytidine [cytosol] + proton [cytosol] | several | - | - | -
Di-N-Desethylamiodarone Glucuronide Conjugate (DDEA_Glc)  diffusion extracellular to periplasm | Di-N-Desethylamiodarone Glucuronide Conjugate (DDEA_Glc) [extracellular space] ⇌ Di-N-Desethylamiodarone Glucuronide Conjugate (DDEA_Glc) [periplasm] | several | - | - | -
Glucuronate transport in via proton symport Di-N-Desethylamiodarone Glucuronide Conjugate (DDEA_Glc), periplasmatic | Di-N-Desethylamiodarone Glucuronide Conjugate (DDEA_Glc) [periplasm] + proton [periplasm] → Di-N-Desethylamiodarone Glucuronide Conjugate (DDEA_Glc) [cytosol] + proton [cytosol] | several | - | - | -
beta-glucuronidase reaction product export Di-N-Desethylamiodarone (DDEA), periplasmatic | Di-N-Desethylamiodarone (DDEA) [cytosol] → Di-N-Desethylamiodarone (DDEA) [periplasm] | several | - | - | -
Di-N-Desethylamiodarone (DDEA)  diffusion extracellular to periplasm | Di-N-Desethylamiodarone (DDEA) [extracellular space] ⇌ Di-N-Desethylamiodarone (DDEA) [periplasm] | several | - | - | -
Desmethylastemozole Glucuronide diffusion extracellular to periplasm | Desmethylastemozole Glucuronide [extracellular space] ⇌ Desmethylastemozole Glucuronide [periplasm] | several | - | - | -
Glucuronate transport in via proton symport Desmethylastemozole Glucuronide, periplasmatic | Desmethylastemozole Glucuronide [periplasm] + proton [periplasm] → Desmethylastemozole Glucuronide [cytosol] + proton [cytosol] | several | - | - | -
beta-glucuronidase reaction product export Desmethylastemizole, periplasmatic | Desmethylastemizole [cytosol] → Desmethylastemizole [periplasm] | several | - | - | -
Desmethylastemizole diffusion extracellular to periplasm | Desmethylastemizole [extracellular space] ⇌ Desmethylastemizole [periplasm] | several | - | - | -
Gemcitabine diffusion extracellular to periplasm | Gemcitabine [extracellular space] ⇌ Gemcitabine [periplasm] | several | - | - | -
Cytidine Deaminase (Gemcitabine), periplasmatic | Gemcitabine + Water + proton → 2,2-Difluorodeoxyuridine + Ammonium | periplasm | - | - | -
2,2-Difluorodeoxyuridine diffusion extracellular to periplasm | 2,2-Difluorodeoxyuridine [extracellular space] ⇌ 2,2-Difluorodeoxyuridine [periplasm] | several | - | - | -
Deoxyguanosine diffusion extracellular to periplasm | Deoxyguanosine [extracellular space] ⇌ Deoxyguanosine [periplasm] | several | - | - | -
deoxyguanosine transport in via proton symport, periplasmatic | Deoxyguanosine [periplasm] + proton [periplasm] → Deoxyguanosine [cytosol] + proton [cytosol] | several | - | - | -
2,3-dihydroxicinnamic acid diffusion extracellular to periplasm | 2,3-dihydroxicinnamic acid [extracellular space] ⇌ 2,3-dihydroxicinnamic acid [periplasm] | several | - | - | -
2,3-dihydroxicinnamic acid transport in via proton symport reversible, periplasmatic | 2,3-dihydroxicinnamic acid [periplasm] + proton [periplasm] ⇌ 2,3-dihydroxicinnamic acid [cytosol] + proton [cytosol] | several | - | - | -
3-(2,3-Dihydroxyphenyl)propanoate diffusion extracellular to periplasm | 3-(2,3-Dihydroxyphenyl)propanoate [extracellular space] ⇌ 3-(2,3-Dihydroxyphenyl)propanoate [periplasm] | several | - | - | -
3-(2,3-Dihydroxyphenyl)propanoate transport in via proton symport reversible, periplasmatic | 3-(2,3-Dihydroxyphenyl)propanoate [periplasm] + proton [periplasm] ⇌ 3-(2,3-Dihydroxyphenyl)propanoate [cytosol] + proton [cytosol] | several | - | - | -
Digoxin 16-Glucuronide diffusion extracellular to periplasm | Digoxin 16-Glucuronide [extracellular space] ⇌ Digoxin 16-Glucuronide [periplasm] | several | - | - | -
Glucuronate transport in via proton symport Digoxin 16-Glucuronide, periplasmatic | Digoxin 16-Glucuronide [periplasm] + proton [periplasm] → Digoxin 16-Glucuronide [cytosol] + proton [cytosol] | several | - | - | -
beta-glucuronidase reaction product export Digoxin, periplasmatic | Digoxin [cytosol] → Digoxin [periplasm] | several | - | - | -
Digoxin diffusion extracellular to periplasm | Digoxin [extracellular space] ⇌ Digoxin [periplasm] | several | - | - | -
Deoxyinosine diffusion extracellular to periplasm | Deoxyinosine [extracellular space] ⇌ Deoxyinosine [periplasm] | several | - | - | -
deoxyinosine transport in via proton symport, periplasmatic | Deoxyinosine [periplasm] + proton [periplasm] → Deoxyinosine [cytosol] + proton [cytosol] | several | - | - | -
Deleobuvir Glucuronide diffusion extracellular to periplasm | Deleobuvir Glucuronide [extracellular space] ⇌ Deleobuvir Glucuronide [periplasm] | several | - | - | -
Glucuronate transport in via proton symport Deleobuvir Glucuronide, periplasmatic | Deleobuvir Glucuronide [periplasm] + proton [periplasm] → Deleobuvir Glucuronide [cytosol] + proton [cytosol] | several | - | - | -
beta-glucuronidase reaction product export Deleobuvir, periplasmatic | Deleobuvir [cytosol] → Deleobuvir [periplasm] | several | - | - | -
Deleobuvir diffusion extracellular to periplasm | Deleobuvir [extracellular space] ⇌ Deleobuvir [periplasm] | several | - | - | -
Dimethylamine diffusion extracellular to periplasm | Dimethylamine [extracellular space] ⇌ Dimethylamine [periplasm] | several | - | - | -
Dimethylamine transport via proton symport, reversible, periplasmatic | Dimethylamine [periplasm] + proton [periplasm] ⇌ Dimethylamine [cytosol] + proton [cytosol] | several | - | - | -
Dimethyl sulfoxide diffusion extracellular to periplasm | Dimethyl sulfoxide [extracellular space] ⇌ Dimethyl sulfoxide [periplasm] | several | - | - | -
Dimethyl sulfide diffusion extracellular to periplasm | Dimethyl sulfide [extracellular space] ⇌ Dimethyl sulfide [periplasm] | several | - | - | -
beta-glucuronidase reaction product export 5-O-Desmethyl Donepezil, periplasmatic | 5-O-Desmethyl Donepezil [cytosol] → 5-O-Desmethyl Donepezil [periplasm] | several | - | - | -
5-O-Desmethyl Donepezil diffusion extracellular to periplasm | 5-O-Desmethyl Donepezil [extracellular space] ⇌ 5-O-Desmethyl Donepezil [periplasm] | several | - | - | -
beta-glucuronidase reaction product export 6-O-Desmethyldonepezil, periplasmatic | 6-O-Desmethyldonepezil [cytosol] → 6-O-Desmethyldonepezil [periplasm] | several | - | - | -
6-O-Desmethyldonepezil diffusion extracellular to periplasm | 6-O-Desmethyldonepezil [extracellular space] ⇌ 6-O-Desmethyldonepezil [periplasm] | several | - | - | -
Donepezil Metabolite M11 diffusion extracellular to periplasm | Donepezil Metabolite M11 [extracellular space] ⇌ Donepezil Metabolite M11 [periplasm] | several | - | - | -
Glucuronate transport in via proton symport Donepezil Metabolite M11, periplasmatic | Donepezil Metabolite M11 [periplasm] + proton [periplasm] → Donepezil Metabolite M11 [cytosol] + proton [cytosol] | several | - | - | -
Donepezil Metabolite M12 diffusion extracellular to periplasm | Donepezil Metabolite M12 [extracellular space] ⇌ Donepezil Metabolite M12 [periplasm] | several | - | - | -
Glucuronate transport in via proton symport Donepezil Metabolite M12, periplasmatic | Donepezil Metabolite M12 [periplasm] + proton [periplasm] → Donepezil Metabolite M12 [cytosol] + proton [cytosol] | several | - | - | -
Donepezil Metabolite M13 diffusion extracellular to periplasm | Donepezil Metabolite M13 [extracellular space] ⇌ Donepezil Metabolite M13 [periplasm] | several | - | - | -
Glucuronate transport in via proton symport Donepezil Metabolite M13, periplasmatic | Donepezil Metabolite M13 [periplasm] + proton [periplasm] → Donepezil Metabolite M13 [cytosol] + proton [cytosol] | several | - | - | -
Donepezil Metabolite M14 diffusion extracellular to periplasm | Donepezil Metabolite M14 [extracellular space] ⇌ Donepezil Metabolite M14 [periplasm] | several | - | - | -
Glucuronate transport in via proton symport Donepezil Metabolite M14, periplasmatic | Donepezil Metabolite M14 [periplasm] + proton [periplasm] → Donepezil Metabolite M14 [cytosol] + proton [cytosol] | several | - | - | -
beta-glucuronidase reaction product export Donepezil Metabolite M9, periplasmatic | Donepezil Metabolite M9 [cytosol] → Donepezil Metabolite M9 [periplasm] | several | - | - | -
Donepezil Metabolite M9 diffusion extracellular to periplasm | Donepezil Metabolite M9 [extracellular space] ⇌ Donepezil Metabolite M9 [periplasm] | several | - | - | -
Etravarine Dihydroxylated Glucuronide diffusion extracellular to periplasm | Etravarine Dihydroxylated Glucuronide [extracellular space] ⇌ Etravarine Dihydroxylated Glucuronide [periplasm] | several | - | - | -
Glucuronate transport in via proton symport Etravarine Dihydroxylated Glucuronide, periplasmatic | Etravarine Dihydroxylated Glucuronide [periplasm] + proton [periplasm] → Etravarine Dihydroxylated Glucuronide [cytosol] + proton [cytosol] | several | - | - | -
beta-glucuronidase reaction product export Etravarine Dihydroxylated (M4  M5  M6), periplasmatic | Etravarine Dihydroxylated (M4, M5, M6) [cytosol] → Etravarine Dihydroxylated (M4, M5, M6) [periplasm] | several | - | - | -
Etravarine Dihydroxylated (M4, M5, M6) diffusion extracellular to periplasm | Etravarine Dihydroxylated (M4, M5, M6) [extracellular space] ⇌ Etravarine Dihydroxylated (M4, M5, M6) [periplasm] | several | - | - | -
Dihydroxyvoriconazole Glucuronide diffusion extracellular to periplasm | Dihydroxyvoriconazole Glucuronide [extracellular space] ⇌ Dihydroxyvoriconazole Glucuronide [periplasm] | several | - | - | -
Glucuronate transport in via proton symport Dihydroxyvoriconazole Glucuronide, periplasmatic | Dihydroxyvoriconazole Glucuronide [periplasm] + proton [periplasm] → Dihydroxyvoriconazole Glucuronide [cytosol] + proton [cytosol] | several | - | - | -
beta-glucuronidase reaction product export Dihydroxyvoriconazole, periplasmatic | Dihydroxyvoriconazole [cytosol] → Dihydroxyvoriconazole [periplasm] | several | - | - | -
Dihydroxyvoriconazole diffusion extracellular to periplasm | Dihydroxyvoriconazole [extracellular space] ⇌ Dihydroxyvoriconazole [periplasm] | several | - | - | -
2-deoxy-D-ribose diffusion extracellular to periplasm | 2-deoxy-D-ribose [extracellular space] ⇌ 2-deoxy-D-ribose [periplasm] | several | - | - | -
Deoxyribose transport via ABC system, periplasmatic | ATP [cytosol] + 2-deoxy-D-ribose [periplasm] + Water [cytosol] → ADP [cytosol] + 2-deoxy-D-ribose [cytosol] + proton [cytosol] + hydrogenphosphate [cytosol] | several | - | - | -
Deoxyuridine diffusion extracellular to periplasm | Deoxyuridine [extracellular space] ⇌ Deoxyuridine [periplasm] | several | - | - | -
deoxyuridine transport in via proton symport, periplasmatic | Deoxyuridine [periplasm] + proton [periplasm] → Deoxyuridine [cytosol] + proton [cytosol] | several | - | - | -
Dextrorphan O-Glucuronide diffusion extracellular to periplasm | Dextrorphan O-Glucuronide [extracellular space] ⇌ Dextrorphan O-Glucuronide [periplasm] | several | - | - | -
Glucuronate transport in via proton symport Dextrorphan O-Glucuronide, periplasmatic | Dextrorphan O-Glucuronide [periplasm] + proton [periplasm] → Dextrorphan O-Glucuronide [cytosol] + proton [cytosol] | several | - | - | -
beta-glucuronidase reaction product export Dextrorphan, periplasmatic | Dextrorphan [cytosol] → Dextrorphan [periplasm] | several | - | - | -
Dextrorphan diffusion extracellular to periplasm | Dextrorphan [extracellular space] ⇌ Dextrorphan [periplasm] | several | - | - | -
Efavirenz Glucuronide diffusion extracellular to periplasm | Efavirenz Glucuronide [extracellular space] ⇌ Efavirenz Glucuronide [periplasm] | several | - | - | -
Glucuronate transport in via proton symport Efavirenz Glucuronide, periplasmatic | Efavirenz Glucuronide [periplasm] + proton [periplasm] → Efavirenz Glucuronide [cytosol] + proton [cytosol] | several | - | - | -
beta-glucuronidase reaction product export Efavirenz, periplasmatic | Efavirenz [cytosol] → Efavirenz [periplasm] | several | - | - | -
Efavirenz diffusion extracellular to periplasm | Efavirenz [extracellular space] ⇌ Efavirenz [periplasm] | several | - | - | -
Eltrombopag Glucuronide (M2) diffusion extracellular to periplasm | Eltrombopag Glucuronide (M2) [extracellular space] ⇌ Eltrombopag Glucuronide (M2) [periplasm] | several | - | - | -
Glucuronate transport in via proton symport Eltrombopag Glucuronide (M2), periplasmatic | Eltrombopag Glucuronide (M2) [periplasm] + proton [periplasm] → Eltrombopag Glucuronide (M2) [cytosol] + proton [cytosol] | several | - | - | -
Eltrombopag M3 (Glucuronide Conjugate) diffusion extracellular to periplasm | Eltrombopag M3 (Glucuronide Conjugate) [extracellular space] ⇌ Eltrombopag M3 (Glucuronide Conjugate) [periplasm] | several | - | - | -
Glucuronate transport in via proton symport Eltrombopag M3 (Glucuronide Conjugate), periplasmatic | Eltrombopag M3 (Glucuronide Conjugate) [periplasm] + proton [periplasm] → Eltrombopag M3 (Glucuronide Conjugate) [cytosol] + proton [cytosol] | several | - | - | -
Eltrombopag M4 (Glucuronide Conjugate) diffusion extracellular to periplasm | Eltrombopag M4 (Glucuronide Conjugate) [extracellular space] ⇌ Eltrombopag M4 (Glucuronide Conjugate) [periplasm] | several | - | - | -
Glucuronate transport in via proton symport Eltrombopag M4 (Glucuronide Conjugate), periplasmatic | Eltrombopag M4 (Glucuronide Conjugate) [periplasm] + proton [periplasm] → Eltrombopag M4 (Glucuronide Conjugate) [cytosol] + proton [cytosol] | several | - | - | -
beta-glucuronidase reaction product export Eltrombopag, periplasmatic | Eltrombopag [cytosol] → Eltrombopag [periplasm] | several | - | - | -
Eltrombopag diffusion extracellular to periplasm | Eltrombopag [extracellular space] ⇌ Eltrombopag [periplasm] | several | - | - | -
17beta-estradiol 3-glucosiduronic acid diffusion extracellular to periplasm | 17beta-estradiol 3-glucosiduronic acid [extracellular space] ⇌ 17beta-estradiol 3-glucosiduronic acid [periplasm] | several | - | - | -
Glucuronate transport in via proton symport estradiol-17-glucuronide, periplasmatic | 17beta-estradiol 3-glucosiduronic acid [periplasm] + proton [periplasm] → 17beta-estradiol 3-glucosiduronic acid [cytosol] + proton [cytosol] | several | - | - | -
beta-glucuronidase reaction product export estradiol, periplasmatic | Estradiol c [cytosol] → Estradiol c [periplasm] | several | - | - | -
estradiol diffusion extracellular to periplasm | Estradiol c [extracellular space] ⇌ Estradiol c [periplasm] | several | - | - | -
16-Glucuronide-estriol diffusion extracellular to periplasm | 16-Glucuronide-estriol [extracellular space] ⇌ 16-Glucuronide-estriol [periplasm] | several | - | - | -
Glucuronate transport in via proton symport estriol-16-glucuronide, periplasmatic | 16-Glucuronide-estriol [periplasm] + proton [periplasm] → 16-Glucuronide-estriol [cytosol] + proton [cytosol] | several | - | - | -
beta-glucuronidase reaction product export estriol, periplasmatic | Estriol c [cytosol] → Estriol c [periplasm] | several | - | - | -
estriol diffusion extracellular to periplasm | Estriol c [extracellular space] ⇌ Estriol c [periplasm] | several | - | - | -
estrone 3-glucosiduronic acid diffusion extracellular to periplasm | estrone 3-glucosiduronic acid [extracellular space] ⇌ estrone 3-glucosiduronic acid [periplasm] | several | - | - | -
Glucuronate transport in via proton symport Estrone-3-glucuronide, periplasmatic | estrone 3-glucosiduronic acid [periplasm] + proton [periplasm] → estrone 3-glucosiduronic acid [cytosol] + proton [cytosol] | several | - | - | -
estrone diffusion extracellular to periplasm | Estrone cytosol [extracellular space] ⇌ Estrone cytosol [periplasm] | several | - | - | -
beta-glucuronidase reaction product export estrone, periplasmatic | Estrone cytosol [cytosol] → Estrone cytosol [periplasm] | several | - | - | -
etha[c] diffusion extracellular to periplasm | Ethanolamine [extracellular space] ⇌ Ethanolamine [periplasm] | several | - | - | -
Ethanolamine transport in via proton symport, periplasmatic | Ethanolamine [periplasm] + proton [periplasm] → Ethanolamine [cytosol] + proton [cytosol] | several | - | - | -
ethanesulfonate diffusion extracellular to periplasm | ethanesulfonate [extracellular space] ⇌ ethanesulfonate [periplasm] | several | - | - | -
ethanesulfonate transport via ABC system, periplasmatic | ATP [cytosol] + ethanesulfonate [periplasm] + Water [cytosol] → ADP [cytosol] + ethanesulfonate [cytosol] + proton [cytosol] + hydrogenphosphate [cytosol] | several | - | - | -
ethanol diffusion extracellular to periplasm | Ethanol [extracellular space] ⇌ Ethanol [periplasm] | several | - | - | -
ethanol reversible transport via proton symport, periplasmatic | Ethanol [periplasm] + proton [periplasm] ⇌ Ethanol [cytosol] + proton [cytosol] | several | - | - | -
Ezetimibe Glucuronide diffusion extracellular to periplasm | Ezetimibe Glucuronide [extracellular space] ⇌ Ezetimibe Glucuronide [periplasm] | several | - | - | -
Glucuronate transport in via proton symport Ezetimibe Glucuronide, periplasmatic | Ezetimibe Glucuronide [periplasm] + proton [periplasm] → Ezetimibe Glucuronide [cytosol] + proton [cytosol] | several | - | - | -
beta-glucuronidase reaction product export Ezetimibe, periplasmatic | Ezetimibe [cytosol] → Ezetimibe [periplasm] | several | - | - | -
Ezetimibe diffusion extracellular to periplasm | Ezetimibe [extracellular space] ⇌ Ezetimibe [periplasm] | several | - | - | -
formaldehyde diffusion extracellular to periplasm | formaldehyde [extracellular space] ⇌ formaldehyde [periplasm] | several | - | - | -
Free Diffusion, periplasmatic | formaldehyde [periplasm] ⇌ formaldehyde [cytosol] | several | - | - | -
5-Fluorocytosine diffusion extracellular to periplasm | 5-Fluorocytosine [extracellular space] ⇌ 5-Fluorocytosine [periplasm] | several | - | - | -
5-fluorocytosine transport via Faciliated Diffusion, periplasmatic | 5-Fluorocytosine [periplasm] ⇌ 5-Fluorocytosine [cytosol] | several | - | - | -
Fe2+ diffusion extracellular to periplasm | Fe2+ [extracellular space] ⇌ Fe2+ [periplasm] | several | - | - | -
iron (II) transport via ABC system, periplasmatic | ATP [cytosol] + Fe2+ [periplasm] + Water [cytosol] → ADP [cytosol] + Fe2+ [cytosol] + proton [cytosol] + hydrogenphosphate [cytosol] | several | - | - | -
Fe3+ diffusion extracellular to periplasm | Fe3+ [extracellular space] ⇌ Fe3+ [periplasm] | several | - | - | -
iron (III) transport via ABC system, periplasmatic | ATP [cytosol] + Fe3+ [periplasm] + Water [cytosol] → ADP [cytosol] + Fe3+ [cytosol] + proton [cytosol] + hydrogenphosphate [cytosol] | several | 3.6.3.30 | - | -
iron III transport, periplasmatic | Fe3+ [periplasm] → Fe3+ [cytosol] | several | - | - | -
Ferrichrome diffusion extracellular to periplasm | Ferrichrome [extracellular space] ⇌ Ferrichrome [periplasm] | several | - | - | -
Ferrichrome transport via ABC module, periplasmatic | ATP [cytosol] + Ferrichrome [periplasm] + Water [cytosol] → ADP [cytosol] + Ferrichrome [cytosol] + proton [cytosol] + hydrogenphosphate [cytosol] | several | 3.6.3.34 | - | -
Folate secretion, periplasmatic | Folate [cytosol] → Folate [periplasm] | several | - | - | -
Folate diffusion extracellular to periplasm | Folate [extracellular space] ⇌ Folate [periplasm] | several | - | - | -
Formate diffusion extracellular to periplasm | Formate [extracellular space] ⇌ Formate [periplasm] | several | - | - | -
formate transport in via proton symport, periplasmatic | Formate [periplasm] + proton [periplasm] ⇌ Formate [cytosol] + proton [cytosol] | several | - | - | -
D-Fructuronate diffusion extracellular to periplasm | D-Fructuronate [extracellular space] ⇌ D-Fructuronate [periplasm] | several | - | - | -
D-fructuronate transport via proton symport, reversible, periplasmatic | D-Fructuronate [periplasm] + proton [periplasm] ⇌ D-Fructuronate [cytosol] + proton [cytosol] | several | - | - | -
D-Fructose diffusion extracellular to periplasm | D-Fructose [extracellular space] ⇌ D-Fructose [periplasm] | several | - | - | -
D-fructose transport via PEP:Pyr PTS, periplasmatic | D-Fructose [periplasm] + Phosphoenolpyruvate [cytosol] → D-Fructose 1-phosphate [cytosol] + Pyruvate [cytosol] | several | - | - | -
L-Fucose 1-phosphate diffusion extracellular to periplasm | L-Fucose 1-phosphate [extracellular space] ⇌ L-Fucose 1-phosphate [periplasm] | several | - | - | -
Fucose 1-phosphate transport via phosphate antiport, periplasmatic | L-Fucose 1-phosphate [periplasm] + 2 hydrogenphosphate [cytosol] ⇌ L-Fucose 1-phosphate [cytosol] + 2 hydrogenphosphate [periplasm] | several | - | - | -
Fumarate diffusion extracellular to periplasm | Fumarate [extracellular space] ⇌ Fumarate [periplasm] | several | - | - | -
Fumarate transport via proton symport (2 H), periplasmatic | Fumarate [periplasm] + 2 proton [periplasm] → Fumarate [cytosol] + 2 proton [cytosol] | several | - | - | -
Fumarate transport via diffusion, periplasmatic | Fumarate [cytosol] ⇌ Fumarate [periplasm] | several | - | - | -
fumarate irreversible transport via symport, periplasmatic | Fumarate [periplasm] + proton [periplasm] → Fumarate [cytosol] + proton [cytosol] | several | - | - | -
fluvstatin-glucuronide diffusion extracellular to periplasm | fluvstatin-glucuronide [extracellular space] ⇌ fluvstatin-glucuronide [periplasm] | several | - | - | -
Glucuronate transport in via proton symport fluvstatin-glucuronide, periplasmatic | fluvstatin-glucuronide [periplasm] + proton [periplasm] → fluvstatin-glucuronide [cytosol] + proton [cytosol] | several | - | - | -
des-isopropyl-dihydro-fluvastatin-tetranor-glucuronide diffusion extracellular to periplasm | des-isopropyl-dihydro-fluvastatin-tetranor-glucuronide [extracellular space] ⇌ des-isopropyl-dihydro-fluvastatin-tetranor-glucuronide [periplasm] | several | - | - | -
Glucuronate transport in via proton symport des-isopropyl-dihydro-fluvastatin-tetranor-glucuronide, periplasmatic | des-isopropyl-dihydro-fluvastatin-tetranor-glucuronide [periplasm] + proton [periplasm] → des-isopropyl-dihydro-fluvastatin-tetranor-glucuronide [cytosol] + proton [cytosol] | several | - | - | -
beta-glucuronidase reaction product export des-isopropyl-dihydro-fluvastatin-tetranor, periplasmatic | des-isopropyl-dihydro-fluvastatin-tetranor [cytosol] → des-isopropyl-dihydro-fluvastatin-tetranor [periplasm] | several | - | - | -
des-isopropyl-dihydro-fluvastatin-tetranor diffusion extracellular to periplasm | des-isopropyl-dihydro-fluvastatin-tetranor [extracellular space] ⇌ des-isopropyl-dihydro-fluvastatin-tetranor [periplasm] | several | - | - | -
beta-glucuronidase reaction product export fluvastatin, periplasmatic | fluvastatin [cytosol] → fluvastatin [periplasm] | several | - | - | -
fluvastatin diffusion extracellular to periplasm | fluvastatin [extracellular space] ⇌ fluvastatin [periplasm] | several | - | - | -
D-Glucose 6-phosphate diffusion extracellular to periplasm | D-Glucose 6-phosphate [extracellular space] ⇌ D-Glucose 6-phosphate [periplasm] | several | - | - | -
Glucose-6-phosphate transport via phosphate antiport, periplasmatic | D-Glucose 6-phosphate [periplasm] + 2 hydrogenphosphate [cytosol] → D-Glucose 6-phosphate [cytosol] + 2 hydrogenphosphate [periplasm] | several | - | - | -
D-Galactonate diffusion extracellular to periplasm | D-Galactonate [extracellular space] ⇌ D-Galactonate [periplasm] | several | - | - | -
D-galactonate transport via proton symport, reversible, periplasmatic | D-Galactonate [periplasm] + proton [periplasm] ⇌ D-Galactonate [cytosol] + proton [cytosol] | several | - | - | -
D-Galactarate diffusion extracellular to periplasm | D-Galactarate [extracellular space] ⇌ D-Galactarate [periplasm] | several | - | - | -
galactarate transport in via proton symport, periplasmatic | D-Galactarate [periplasm] + proton [periplasm] ⇌ D-Galactarate [cytosol] + proton [cytosol] | several | - | - | -
galactitol diffusion extracellular to periplasm | galactitol [extracellular space] ⇌ galactitol [periplasm] | several | - | - | -
Galactitol transport via PEP:Pyr PTS, periplasmatic | galactitol [periplasm] + Phosphoenolpyruvate [cytosol] → Galactitol 1-phosphate [cytosol] + Pyruvate [cytosol] | several | - | - | -
galacturonate transport in via proton symport, periplasmatic | D-Galacturonate [cytosol] + proton [cytosol] ⇌ D-Galacturonate [periplasm] + proton [periplasm] | several | - | - | -
D-Galacturonate diffusion extracellular to periplasm | D-Galacturonate [extracellular space] ⇌ D-Galacturonate [periplasm] | several | - | - | -
D-Galactose diffusion extracellular to periplasm | D-Galactose [extracellular space] ⇌ D-Galactose [periplasm] | several | - | - | -
D-galactose transport via ABC system, periplasmatic | ATP [cytosol] + D-Galactose [periplasm] + Water [cytosol] → ADP [cytosol] + D-Galactose [cytosol] + proton [cytosol] + hydrogenphosphate [cytosol] | several | 3.6.3.17 | - | -
Galactose Transport (Uniport), periplasmatic | D-Galactose [periplasm] ⇌ D-Galactose [cytosol] | several | - | - | -
D-Galactose Transport via Proton Symport, periplasmatic | D-Galactose [periplasm] + 2 proton [periplasm] → D-Galactose [cytosol] + 2 proton [cytosol] | several | - | - | -
D-Glucosamine diffusion extracellular to periplasm | D-Glucosamine [extracellular space] ⇌ D-Glucosamine [periplasm] | several | - | - | -
D-glucosamine transport via PEP:Pyr PTS, periplasmatic | D-Glucosamine [periplasm] + Phosphoenolpyruvate [cytosol] → D-Glucosamine 6-phosphate [cytosol] + Pyruvate [cytosol] | several | - | - | -
gamma-butyrobetaine transport, periplasmatic | gamma-butyrobetaine [cytosol] → gamma-butyrobetaine [periplasm] | several | - | - | -
glucuronide-conjugate of 3-methoxy-acetaminophen diffusion extracellular to periplasm | glucuronide-conjugate of 3-methoxy-acetaminophen [extracellular space] ⇌ glucuronide-conjugate of 3-methoxy-acetaminophen [periplasm] | several | - | - | -
Glucuronate transport in via proton symport glucuronide-conjugate of 3-methoxy-acetaminophen, periplasmatic | glucuronide-conjugate of 3-methoxy-acetaminophen [periplasm] + proton [periplasm] → glucuronide-conjugate of 3-methoxy-acetaminophen [cytosol] + proton [cytosol] | several | - | - | -
D-gluconate diffusion extracellular to periplasm | D-gluconate [extracellular space] ⇌ D-gluconate [periplasm] | several | - | - | -
D-gluconate transport via proton symport, reversible, periplasmatic | D-gluconate [periplasm] + proton [periplasm] ⇌ D-gluconate [cytosol] + proton [cytosol] | several | - | - | -
D-glucarate(2-) diffusion extracellular to periplasm | D-glucarate(2-) [extracellular space] ⇌ D-glucarate(2-) [periplasm] | several | - | - | -
glucarate transport in via proton symport, periplasmatic | D-glucarate(2-) [periplasm] + proton [periplasm] ⇌ D-glucarate(2-) [cytosol] + proton [cytosol] | several | - | - | -
D-glucuronate diffusion extracellular to periplasm | D-glucuronate [extracellular space] ⇌ D-glucuronate [periplasm] | several | - | - | -
glucuronate transport in via proton symport, periplasmatic | D-glucuronate [periplasm] + proton [periplasm] ⇌ D-glucuronate [cytosol] + proton [cytosol] | several | - | - | -
D-glucose diffusion extracellular to periplasm | D-glucose [extracellular space] ⇌ D-glucose [periplasm] | several | - | - | -
D-glucose transport via ABC system, periplasmatic | ATP [cytosol] + D-glucose [periplasm] + Water [cytosol] → ADP [cytosol] + D-glucose [cytosol] + proton [cytosol] + hydrogenphosphate [cytosol] | several | 3.6.3.17 | - | -
D-glucose transport via PEP:Pyr PTS, periplasmatic | D-glucose [periplasm] + Phosphoenolpyruvate [cytosol] → D-Glucose 6-phosphate [cytosol] + Pyruvate [cytosol] | several | - | - | -
D-glucose transport in via proton symport, periplasmatic | D-glucose [periplasm] + proton [periplasm] → D-glucose [cytosol] + proton [cytosol] | several | - | - | -
L-glutamine diffusion extracellular to periplasm | L-glutamine [extracellular space] ⇌ L-glutamine [periplasm] | several | - | - | -
L-glutamine transport via ABC system, periplasmatic | ATP [cytosol] + L-glutamine [periplasm] + Water [cytosol] → ADP [cytosol] + L-glutamine [cytosol] + proton [cytosol] + hydrogenphosphate [cytosol] | several | 3.6.3.21 | - | -
L-glutamine reversible transport via proton symport, periplasmatic | L-glutamine [periplasm] + proton [periplasm] ⇌ L-glutamine [cytosol] + proton [cytosol] | several | - | - | -
Galantamine Glucuronide diffusion extracellular to periplasm | Galantamine Glucuronide [extracellular space] ⇌ Galantamine Glucuronide [periplasm] | several | - | - | -
Glucuronate transport in via proton symport Galantamine Glucuronide, periplasmatic | Galantamine Glucuronide [periplasm] + proton [periplasm] → Galantamine Glucuronide [cytosol] + proton [cytosol] | several | - | - | -
beta-glucuronidase reaction product export Galantamine, periplasmatic | Galantamine [cytosol] → Galantamine [periplasm] | several | - | - | -
Galantamine diffusion extracellular to periplasm | Galantamine [extracellular space] ⇌ Galantamine [periplasm] | several | - | - | -
L-glutamate diffusion extracellular to periplasm | L-glutamate [extracellular space] ⇌ L-glutamate [periplasm] | several | - | - | -
L-glutamate transport via ABC system, periplasmatic | ATP [cytosol] + L-glutamate [periplasm] + Water [cytosol] → ADP [cytosol] + L-glutamate [cytosol] + proton [cytosol] + hydrogenphosphate [cytosol] | several | 3.6.3.21 | - | -
L-glutamate transport in via proton symport, periplasmatic | L-glutamate [periplasm] + proton [periplasm] → L-glutamate [cytosol] + proton [cytosol] | several | - | - | -
Major Facilitator (Mfs) Tcdb:2.A.18.6.3, periplasmatic | L-glutamate [periplasm] + Sodium [periplasm] → L-glutamate [cytosol] + Sodium [cytosol] | several | - | - | -
Glycyl-L-asparagine diffusion extracellular to periplasm | Glycyl-L-asparagine [extracellular space] ⇌ Glycyl-L-asparagine [periplasm] | several | - | - | -
Glycyl-L-asparagine transport via ABC system, periplasmatic | ATP [cytosol] + Glycyl-L-asparagine [periplasm] + Water [cytosol] → ADP [cytosol] + Glycyl-L-asparagine [cytosol] + proton [cytosol] + hydrogenphosphate [cytosol] | several | - | - | -
Glycyl-L-aspartate diffusion extracellular to periplasm | Glycyl-L-aspartate [extracellular space] ⇌ Glycyl-L-aspartate [periplasm] | several | - | - | -

Subsystem: Transport, periplasmatic